Glutamate metabolism in Clostridium sp. 7_2_43FAA
Subsystem of AGORA 1.03 Clostridium sp. 7_2_43FAA, a genome-scale metabolic model of Clostridium sp. 7_2_43FAA. It holds 6 reactions and 10 genes.

1. glutamate racemase (GLUR), EC 5.1.1.3
   D-Glutamate <=> L-glutamate(1-)  (cytosol)
   Genes: 457396.3.peg.3060

2. Glutamine Synthetase (GLNS), EC 6.3.1.2
   ATP + L-glutamate(1-) + Ammonium => ADP + L-glutamine + H+ + phosphate  (cytosol)
   Genes: 457396.3.peg.1291 or 457396.3.peg.3058

3. glutaminase (GLUN), EC 1.4.1.13, 1.4.7.1, 3.5.1.2
   L-glutamine + H2O => L-glutamate(1-) + Ammonium  (cytosol)
   Genes: 457396.3.peg.786

4. glutamate dehydrogenase (NADP) (GLUDy), EC 1.4.1.13, 1.4.1.3, 1.4.1.4
   L-glutamate(1-) + H2O + NADP+ <=> 2-Oxoglutarate + H+ + NADPH + Ammonium  (cytosol)
   Genes: 457396.3.peg.1958

5. L-Glutamate:NADP+ oxidoreductase (transaminating) (GLUOX)
   2 L-glutamate(1-) + NADP+ <=> 2-Oxoglutarate + L-glutamine + H+ + NADPH  (cytosol)
   Genes: (457396.3.peg.1293 and 457396.3.peg.1294) or (457396.3.peg.1293 and 457396.3.peg.1294 and 457396.3.peg.1558 and 457396.3.peg.455) or (457396.3.peg.1293 and 457396.3.peg.2105) or (457396.3.peg.1558 and 457396.3.peg.455) or (457396.3.peg.2105 and 457396.3.peg.455)

6. glutamate synthase (NADPH) (GLUSy), EC 1.4.1.13
   2-Oxoglutarate + L-glutamine + H+ + NADPH => 2 L-glutamate(1-) + NADP+  (cytosol)
   Genes: (457396.3.peg.1294 or 457396.3.peg.1558 or 457396.3.peg.2105) and (457396.3.peg.455 or 457396.3.peg.1293)